Path2Models BMID000000141991: Sphingolipid metabolism
Organism: Bacillus cereus (strain B4264)
3 reactions and 2 genes.
The model assigns no subsystems; reactions are grouped by the KEGG pathway of their KEGG reaction, so a group may be only a fragment of its pathway. Arrows are two-way because the pipeline did not curate directions.

1. CDP-choline:N-acylsphingosine cholinephosphotransferase (MNXR26372_i), EC 2.7.8.3
   H(+) + CMP + N-acyl-sphingosylphosphocholine ⇌ N-acylsphingosine + CDP-choline(1-)  (intracellular)
   Genes: BCB4264_A0708
   KEGG R01891

2. Sphingomyelin cholinephosphohydrolase (MNXR25174_i), EC 3.1.4.12, 3.1.4.3
   H2O + N-acyl-sphingosylphosphocholine ⇌ H(+) + N-acylsphingosine + choline phosphate  (intracellular)
   Genes: BCB4264_A0708 or MetaCyc_GI1K_706_MONOMER
   KEGG R02541

3. ceramide:phosphatidylcholine cholinephosphotransferase (MNXR26421_i), EC 2.7.8.27, 2.7.8.3
   N-acylsphingosine + a 1,2-diacyl-sn-glycero-3-phosphocholine ⇌ N-acyl-sphingosylphosphocholine + 1,2-diacyl-sn-glycerol  (intracellular)
   Genes: BCB4264_A0708
   KEGG R08969

Genes: BCB4264_A0708, MetaCyc_GI1K_706_MONOMER